Riboflavin metabolism in an organism or community that the file does not name
Subsystem of Escherichia_18 (cgj-tang/MAMBO_MCMC_run), a genome-scale metabolic model of an organism or community that the file does not name. It holds 6 reactions and 2 genes.
The model file names no subsystems; reactions are grouped by the subsystem or pathway that their identifiers have in BiGG, VMH, KEGG or MetaCyc, so a group may be only a fragment of its pathway.

1. 5-amino-6-(5-phosphoribitylamino)uracil:NADP+ 1'-oxidoreductase (rxn02474_c0), EC 1.1.1.193
   NADP + 5-Amino-6--5-phosphoribitylaminouracil <-> NADPH + H+ + 5-Amino-6--5-phosphoribosylaminouracil  (cytosol_0)
   Genes: kb|g.1445.peg.3171

2. GTP 7,8-8,9-dihydrolase (pyrophosphate-forming) (rxn00300_c0), EC 3.5.4.25
   3 H2O + GTP -> PPi + Formate + H+ + 2,5-Diamino-6-(5'-phosphoribosylamino)-4-pyrimidineone  (cytosol_0)
   Genes: kb|g.1445.peg.741

3. 2,5-Diamino-6-hydroxy-4-(5-phosphoribosylamino)-pyrimidine (rxn02475_c0), EC 3.5.4.26
   H2O + H+ + 2,5-Diamino-6-(5'-phosphoribosylamino)-4-pyrimidineone -> NH3 + 5-Amino-6--5-phosphoribosylaminouracil  (cytosol_0)
   Genes: (kb|g.1445.peg.3171) and (kb|g.1445.peg.3171)

4. 3,4-Dihydroxy-2-butanone 4-phosphate synthase (rxn05040_c0), EC 4.1.99.12
   D-Ribulose5-phosphate -> Formate + H+ + 3-4-dihydroxy-2-butanone4-phosphate  (cytosol_0)
   Genes: unknown gene and (kb|g.1445.peg.741)

5. ATP:riboflavin 5'-phosphotransferase (rxn00392_c0), EC 2.7.1.26
   ATP + Riboflavin -> ADP + FMN  (cytosol_0)
   Genes: unknown gene

6. ATP:FMN adenylyltransferase (rxn00122_c0), EC 2.7.7.2
   ATP + FMN -> PPi + FAD  (cytosol_0)
   Genes: unknown gene